no_parentheses (marichards/methanococcus): Fatty Acid Biosynthesis
Organism: an organism or community that the file does not name
13 reactions and 1 gene.

1. 5-methyl-hexanoyl-ACP:malonyl-[acyl-carrier-protein] C-acyltransferase (decarboxylating), EC 2.3.1.0
   H + 5-methyl-hexanoyl-ACP + Malonyl-acyl-carrierprotein- → CO2 + ACP + 7-methyl-3-oxo-octanoyl-ACP  (cytoplasm)
   Genes: mmp1211

2. 4-methyl-3-oxo-hexanoyl-ACP:malonyl-[acyl-carrier-protein] C-acyltransferase (decarboxylating), EC 2.3.1.0
   H + Malonyl-acyl-carrierprotein- + 2-methylbutyryl-ACP → CO2 + ACP + 4-methyl-3-oxo-hexanoyl-ACP  (cytoplasm)
   Genes: mmp1211

3. 9-methyl-decanoyl-ACP:malonyl-[acyl-carrier-protein] C-acyltransferase (decarboxylating), EC 2.3.1.0
   H + Malonyl-acyl-carrierprotein- + 9-methyl-decanoyl-ACP → CO2 + ACP + 11-methyl-3-oxo-dodecanoyl-ACP  (cytoplasm)
   Genes: mmp1211

4. 12-methyl-tetra-decanoyl-ACP:malonyl-[acyl-carrier-protein] C-acyltransferase (decarboxylating), EC 2.3.1.0
   H + Malonyl-acyl-carrierprotein- + 12-methyl-tetra-decanoyl-ACP → CO2 + ACP + 14-methyl-3-oxo-hexa-decanoyl-ACP  (cytoplasm)
   Genes: mmp1211

5. 8-methyl-decanoyl-ACP:malonyl-[acyl-carrier-protein] C-acyltransferase (decarboxylating), EC 2.3.1.0
   H + Malonyl-acyl-carrierprotein- + 8-methyl-decanoyl-ACP → CO2 + ACP + 10-methyl-3-oxo-dodecanoyl-ACP  (cytoplasm)
   Genes: mmp1211

6. 3-methylbutanoyl-ACP:malonyl-[acyl-carrier-protein] C-acyltransferase (decarboxylating), EC 2.3.1.0
   H + Malonyl-acyl-carrierprotein- + isovaleryl-ACP → CO2 + ACP + 5-methyl-3-oxo-hexanoyl-ACP  (cytoplasm)
   Genes: mmp1211

7. 11-methyl-dodecanoyl-ACP:malonyl-[acyl-carrier-protein] C-acyltransferase (decarboxylating), EC 2.3.1.0
   H + Malonyl-acyl-carrierprotein- + 11-methyl-dodecanoyl-ACP → CO2 + ACP + 13-methyl-3-oxo-tetra-decanoyl-ACP  (cytoplasm)
   Genes: mmp1211

8. 13-methyl-tetra-decanoyl-ACP:malonyl-[acyl-carrier-protein] C-acyltransferase (decarboxylating), EC 2.3.1.0
   H + Malonyl-acyl-carrierprotein- + 13-methyl-tetra-decanoyl-ACP → CO2 + ACP + 15-methyl-3-oxo-hexa-decanoyl-ACP  (cytoplasm)
   Genes: mmp1211

9. 7-methyl-octanoyl-ACP:malonyl-[acyl-carrier-protein] C-acyltransferase (decarboxylating), EC 2.3.1.0
   H + Malonyl-acyl-carrierprotein- + 7-methyl-octanoyl-ACP → CO2 + ACP + 9-methyl-3-oxo-decanoyl-ACP  (cytoplasm)
   Genes: mmp1211

10. 6-methyl-octanoyl-ACP:malonyl-[acyl-carrier-protein] C-acyltransferase (decarboxylating), EC 2.3.1.0
   H + Malonyl-acyl-carrierprotein- + 6-methyl-octanoyl-ACP → CO2 + ACP + 8-methyl-3-oxo-decanoyl-ACP  (cytoplasm)
   Genes: mmp1211

11. CoA:apo-[acyl-carrier-protein] pantetheinephosphotransferase, EC 2.7.8.7
   CoA + apo-ACP → ACP + Adenosine_3-5-bisphosphate  (cytoplasm)

12. 10-methyl-dodecanoyl-ACP:malonyl-[acyl-carrier-protein] C-acyltransferase (decarboxylating), EC 2.3.1.0
   H + Malonyl-acyl-carrierprotein- + 10-methyl-dodecanoyl-ACP → CO2 + ACP + 12-methyl-3-oxo-tetra-decanoyl-ACP  (cytoplasm)
   Genes: mmp1211

13. 4-methyl-hexanoyl-ACP:malonyl-[acyl-carrier-protein] C-acyltransferase (decarboxylating), EC 2.3.1.0
   H + Malonyl-acyl-carrierprotein- + 4-methyl-hexanoyl-ACP → CO2 + ACP + 6-methyl-3-oxo-octanoyl-ACP  (cytoplasm)
   Genes: mmp1211